208224.0 (lanl/friendlyNets): Peptidoglycan biosynthesis
Organism: Enterobacter kobei
7 reactions and 5 genes.
The model file names no subsystems; reactions are grouped by the subsystem or pathway that their identifiers have in BiGG, VMH, KEGG or MetaCyc, so a group may be only a fragment of its pathway.

reaction | equation | compartment | EC | gene rule | PMID
rxn03141_c0: UDP-N-acetylmuramoyl-L-alanyl-D-glutamyl-L-lysine:alanyl-D-alanine | UDP-N-acetylmuramoyl-L-alanyl-gamma-D-glutamyl-L-lysine + ATP + Ala-Ala => ADP + Phosphate + H+ + UDPMurAc(oyl-L-Ala-D-gamma-Glu-L-Lys-D-Ala-D-Ala) | cytosol | 6.3.2.10 | WP_014882541.1 | -
rxn03903_c0: UDPMurAc(oyl-L-Ala-D-gamma-Glu-L-Lys-D-Ala-D-Ala):undecaprenyl-phosphate phospho-N-acetylmuramoyl-pentapeptide-transferase | Undecaprenylphosphate + UDPMurAc(oyl-L-Ala-D-gamma-Glu-L-Lys-D-Ala-D-Ala) <=> MurAc(oyl-L-Ala-D-gamma-Glu-L-Lys-D-Ala-D-Ala)-diphospho- undecaprenol + UMP | cytosol | 2.7.8.13 | mraY [WP_008501985.1] | -
rxn03904_c0: UDP-N-acetylmuramoyl-L-alanyl-gamma-D-glutamyl-meso-2,6-diaminopimeloyl-D-alanyl-D-alanine:undecaprenyl-phosphate phospho-N-acetylmuramoyl-pentapeptide-transferase | UDP-N-acetylmuramoyl-L-alanyl-D-glutamyl-6-carboxy-L-lysyl-D-alanyl- D-alanine + Undecaprenylphosphate <=> UMP + Undecaprenyl-diphospho-N-acetylmuramoyl-L-alanyl-D-glutamyl-meso-2-6-diaminopimeloyl-D-alanyl-D-alanine | cytosol | 2.7.8.13 | mraY [WP_008501985.1] | -
rxn03408_c0: UDP-N-acetyl-D-glucosamine:undecaprenyl-diphospho-N-acetylmuramoyl-L-alanyl-gamma-D-glutamyl-meso-2,6-diaminopimeloyl-D-alanyl-D-alanine 4-beta-N-acetylglucosaminlytransferase | UDP-N-acetylglucosamine + Undecaprenyl-diphospho-N-acetylmuramoyl-L-alanyl-D-glutamyl-meso-2-6-diaminopimeloyl-D-alanyl-D-alanine <=> UDP + Undecaprenyl-diphospho-N-acetylmuramoyl--N-acetylglucosamine-L-ala-D-glu-meso-2-6-diaminopimeloyl-D-ala-D-ala | cytosol | 2.4.1.227 | murG [WP_014882544.1] | -
rxn03933_c0: UDP-N-acetyl-D-glucosamine:N-acetyl-alpha-D-muramyl(oyl-L-Ala-gamma-D-Glu-L-Lys-D-Ala-D-Ala)-diphosphoundecaprenol 4-beta-N-acetylglucosaminlytransferase | UDP-N-acetylglucosamine + MurAc(oyl-L-Ala-D-gamma-Glu-L-Lys-D-Ala-D-Ala)-diphospho- undecaprenol <=> UDP + Undecaprenyl-diphospho-N-acetylmuramoyl-(N-acetylglucosamine)-L-alanyl-gamma-D-glutamyl-L-lysyl-D-alanyl-D-alanine | cytosol | 2.4.1.227 | murG [WP_014882544.1] | -
rxn03407_c0: Undecaprenyl-diphospho-N-acetylmuramoyl-(N-acetylglucosamine)-L-alanyl-gamma-D-glutamyl-L-lysyl-D-alanyl-D-alanine:ammonia ligase (ADP-forming) | Undecaprenyl-diphospho-N-acetylmuramoyl-(N-acetylglucosamine)-L-alanyl-gamma-D-glutamyl-L-lysyl-D-alanyl-D-alanine + ATP + NH3 => Undecaprenyl-diphospho-N-acetylmuramoyl-(N-acetylglucosamine)-L-alanyl-D-isoglutaminyl-L-lysyl-D-alanyl-D-alanine + ADP + Phosphate + H+ | cytosol | 6.3.5.- | glnA [WP_008501856.1] | -
rxn03901_c0: Undecaprenyl-diphosphate phosphohydrolase | H2O + Bactoprenyl diphosphate => Phosphate + 2 H+ + Undecaprenylphosphate | cytosol | 3.6.1.27 | WP_038421017.1 | -